P_copri_DSM18205 (cumbof/muODE): L-homocysteine biosynthesis
Organism: an organism or community that the file does not name
3 reactions and 2 genes.

1. O-acetyl-L-homoserine:methanethiol 3-amino-3-carboxypropyltransferase (rxn00453_c0), EC 2.5.1.49
   MTTL + O-Acetyl-L-homoserine → H+ + L-Methionine + Acetate  (cytosol)
   Genes: NZ_GG662007_1_475 or NZ_GG662014_1_820
   KEGG R00651; MetaNetX MNXR95634

2. O-acetyl-L-homoserine:hydrogen sulfide S-(3-amino-3-carboxypropyl)transferase (rxn00952_c0), EC 2.5.1.49
   O-Acetyl-L-homoserine + H2S → Acetate + Homocysteine  (cytosol)
   Genes: NZ_GG662007_1_475 or NZ_GG662014_1_820
   KEGG R01287; MetaNetX MNXR95631

3. O3-acetyl-L-serine:thiosulfate 2-amino-2-carboxyethyltransferase (reducing, L-cysteine-forming) (rxn05733_c0), EC 2.5.1.49
   O-Acetyl-L-serine + H2S2O3 + trdrd → H+ + Acetate + L-Cysteine + Sulfite + trdox  (cytosol)
   Genes: NZ_GG662007_1_475 or NZ_GG662014_1_820
   KEGG R04859; MetaNetX MNXR95636